A KEGG organism pathway
Organism: Ruania suaedae (Prokaryotes > Bacteria > Actinomycetota > Ruania)
Derived from the reference map by orthology, which does not show that the pathway is active here.

[Reaction sequence 1]
1) L-Glutamyl-tRNA(Glu) => (S)-4-Amino-5-oxopentanoate. L-Glutamyl-tRNA(Glu) + NADPH + H+ <=> (S)-4-Amino-5-oxopentanoate + tRNA(Glu) + NADP+ (R04109, EC 1.2.1.70). Catalysed by glutamyl-tRNA reductase: LQF12_10960.
2) (S)-4-Amino-5-oxopentanoate => 5-Aminolevulinate. 5-Aminolevulinate <=> (S)-4-Amino-5-oxopentanoate (R02272, EC 5.4.3.8). Catalysed by glutamate-1-semialdehyde 2,1-aminomutase: LQF12_10900.
3) 5-Aminolevulinate => Porphobilinogen. 2 5-Aminolevulinate <=> Porphobilinogen + 2 H2O (R00036, EC 4.2.1.24). Catalysed by porphobilinogen synthase: hemB (LQF12_10905).
4) Porphobilinogen => Hydroxymethylbilane. 4 Porphobilinogen + H2O <=> Hydroxymethylbilane + 4 Ammonia (R00084, EC 2.5.1.61). Catalysed by hydroxymethylbilane synthase: hemC (LQF12_10915).
5) Hydroxymethylbilane => Uroporphyrinogen III. Hydroxymethylbilane <=> Uroporphyrinogen III + H2O (R03165, EC 4.2.1.75). Catalysed by uroporphyrinogen-III synthase: LQF12_05765, LQF12_10910.
6) Uroporphyrinogen III => Precorrin 2. 2 S-Adenosyl-L-methionine + Uroporphyrinogen III <=> 2 S-Adenosyl-L-homocysteine + Precorrin 2 (R03194, EC 2.1.1.107). Catalysed by uroporphyrin-III C-methyltransferase / precorrin-2 dehydrogenase / sirohydrochlorin ferrochelatase: cobA (LQF12_05760).
7) Precorrin 2 => Sirohydrochlorin. Precorrin 2 + NAD+ <=> Sirohydrochlorin + NADH + H+ (R03947, EC 1.3.1.76). Catalysed by uroporphyrin-III C-methyltransferase / precorrin-2 dehydrogenase / sirohydrochlorin ferrochelatase: cobA.
8) Sirohydrochlorin => Siroheme. Siroheme + 2 H+ <=> Fe2+ + Sirohydrochlorin (R02864, EC 4.99.1.4). Catalysed by uroporphyrin-III C-methyltransferase / precorrin-2 dehydrogenase / sirohydrochlorin ferrochelatase: cobA.

[Reaction sequence 2]
1) L-Aspartate => Iminoaspartate. L-Aspartate + Oxygen <=> Iminoaspartate + Hydrogen peroxide (R00481, EC 1.4.3.16). Catalysed by L-aspartate oxidase: nadB (LQF12_04195).
2) Iminoaspartate => Quinolinate. Quinolinate + 2 H2O + Orthophosphate <=> Iminoaspartate + Glycerone phosphate (R04292, EC 2.5.1.72). Catalysed by quinolinate synthase: nadA (LQF12_04200).
3) Quinolinate => Nicotinate D-ribonucleotide. Nicotinate D-ribonucleotide + Diphosphate + CO2 <=> Quinolinate + 5-Phospho-alpha-D-ribose 1-diphosphate (R03348, EC 2.4.2.19). Catalysed by nicotinate-nucleotide pyrophosphorylase (carboxylating): nadC (LQF12_04190).
4) Nicotinate D-ribonucleotide => Deamino-NAD+. ATP + Nicotinate D-ribonucleotide <=> Diphosphate + Deamino-NAD+ (R03005, EC 2.7.7.18). Catalysed by nicotinate-nucleotide adenylyltransferase: nadD (LQF12_10500).
5) Deamino-NAD+ => NAD+. ATP + Deamino-NAD+ + Ammonia <=> AMP + Diphosphate + NAD+ (R00189, EC 6.3.1.5). Catalysed by NAD+ synthase: nadE (LQF12_12960). Alternatively: ATP + Deamino-NAD+ + L-Glutamine + H2O <=> AMP + Diphosphate + NAD+ + L-Glutamate (R00257, EC 6.3.5.1). Catalysed by NAD+ synthase (glutamine-hydrolysing): LQF12_09030.

[Reaction sequence 3]
1) UMP <=> UDP. ATP + UMP <=> ADP + UDP (R00158, EC 2.7.4.22). Catalysed by uridylate kinase: pyrH (LQF12_06150).
2) UDP <=> UTP. ATP + UDP <=> ADP + UTP (R00156, EC 2.7.4.6). Catalysed by nucleoside-diphosphate kinase: ndk (LQF12_05960).
3) UTP => CTP. ATP + UTP + Ammonia <=> ADP + Orthophosphate + CTP (R00571, EC 6.3.4.2). Catalysed by CTP synthase: LQF12_06910. Alternatively: ATP + UTP + L-Glutamine + H2O <=> ADP + Orthophosphate + CTP + L-Glutamate (R00573, EC 6.3.4.2). Catalysed by CTP synthase: LQF12_06910.
4) CTP <=> CDP. ATP + CDP <=> ADP + CTP (R00570, EC 2.7.4.6). Catalysed by nucleoside-diphosphate kinase: ndk.

[Reaction sequence 4]
1) L-Valine <=> 3-Methyl-2-oxobutanoic acid. L-Valine + 2-Oxoglutarate <=> 3-Methyl-2-oxobutanoic acid + L-Glutamate (R01214, EC 2.6.1.42). Catalysed by branched-chain amino acid aminotransferase: LQF12_11025, LQF12_11030.
2) 3-Methyl-2-oxobutanoic acid => 2-Dehydropantoate. 5,10-Methylenetetrahydrofolate + 3-Methyl-2-oxobutanoic acid + H2O <=> Tetrahydrofolate + 2-Dehydropantoate (R01226, EC 2.1.2.11). Catalysed by 3-methyl-2-oxobutanoate hydroxymethyltransferase: panB (LQF12_09035).
3) 2-Dehydropantoate => (R)-Pantoate. (R)-Pantoate + NADP+ <=> 2-Dehydropantoate + NADPH + H+ (R02472, EC 1.1.1.169). Catalysed by 2-dehydropantoate 2-reductase: LQF12_13635.
4) New starting compound: L-Aspartate => beta-Alanine. L-Aspartate <=> beta-Alanine + CO2 (R00489, EC 4.1.1.11). Catalysed by aspartate 1-decarboxylase: LQF12_02550.
5) (R)-Pantoate + beta-Alanine => Pantothenate. ATP + (R)-Pantoate + beta-Alanine <=> AMP + Diphosphate + Pantothenate (R02473, EC 6.3.2.1). Catalysed by pantoate--beta-alanine ligase: panC (LQF12_02545).

[Reaction sequence 5]
1) Pantothenate => D-4'-Phosphopantothenate. ATP + Pantothenate <=> ADP + D-4'-Phosphopantothenate (R03018, EC 2.7.1.33). Catalysed by type I pantothenate kinase: coaA (LQF12_12815).
2) D-4'-Phosphopantothenate => (R)-4'-Phosphopantothenoyl-L-cysteine. CTP + D-4'-Phosphopantothenate + L-Cysteine <=> CMP + Diphosphate + (R)-4'-Phosphopantothenoyl-L-cysteine (R04231, EC 6.3.2.5). Catalysed by phosphopantothenoylcysteine decarboxylase / phosphopantothenate---cysteine ligase: coaBC (LQF12_08275).
3) (R)-4'-Phosphopantothenoyl-L-cysteine => Pantetheine 4'-phosphate. (R)-4'-Phosphopantothenoyl-L-cysteine <=> Pantetheine 4'-phosphate + CO2 (R03269, EC 4.1.1.36). Catalysed by phosphopantothenoylcysteine decarboxylase / phosphopantothenate---cysteine ligase: coaBC.
4) Pantetheine 4'-phosphate => Dephospho-CoA. ATP + Pantetheine 4'-phosphate <=> Diphosphate + Dephospho-CoA (R03035, EC 2.7.7.3). Catalysed by pantetheine-phosphate adenylyltransferase: coaD (LQF12_10670).
5) Dephospho-CoA => CoA. ATP + Dephospho-CoA <=> ADP + CoA (R00130, EC 2.7.1.24). Catalysed by dephospho-CoA kinase: coaE (LQF12_07560).

[Reaction sequence 6]
1) IMP => N6-(1,2-Dicarboxyethyl)-AMP. GTP + IMP + L-Aspartate <=> GDP + Orthophosphate + N6-(1,2-Dicarboxyethyl)-AMP (R01135, EC 6.3.4.4). Catalysed by adenylosuccinate synthase: LQF12_14500.
2) N6-(1,2-Dicarboxyethyl)-AMP => AMP. N6-(1,2-Dicarboxyethyl)-AMP <=> Fumarate + AMP (R01083, EC 4.3.2.2). Catalysed by adenylosuccinate lyase: purB (LQF12_15595).
3) AMP => ADP. ATP + AMP <=> 2 ADP (R00127, EC 2.7.4.3). Catalysed by adenylate kinase: LQF12_13065.
4) ADP => ATP. ATP + NDP <=> ADP + Nucleoside triphosphate (R00331, EC 2.7.4.6). Catalysed by nucleoside-diphosphate kinase: ndk.

[Reaction sequence 7]
1) Octanoyl-[acp] => [Lipoyl-carrier protein E2]-N6-octanoyl-L-lysine. Octanoyl-[acp] + Lipoyl-carrier protein E2 <=> [Lipoyl-carrier protein E2]-N6-octanoyl-L-lysine + Acyl-carrier protein (R12427, EC 2.3.1.181). Catalysed by lipoyl(octanoyl) transferase: lipB (LQF12_08975).
2) [Lipoyl-carrier protein E2]-N6-octanoyl-L-lysine => Enzyme N6-(dihydrolipoyl)lysine. [Lipoyl-carrier protein E2]-N6-octanoyl-L-lysine + [Fe-S] cluster scaffold protein carrying a [4Fe-4S]2+ cluster + 2 S-Adenosyl-L-methionine + 2 Reduced [2Fe-2S] ferredoxin + 8 H+ <=> Enzyme N6-(dihydrolipoyl)lysine + [Fe-S] cluster scaffold protein + 2 Hydrogen sulfide + 4 Fe2+ + 2 L-Methionine + 2 5'-Deoxyadenosine + 2 Oxidized [2Fe-2S] ferredoxin (R12423, EC 2.8.1.8). Catalysed by lipoyl synthase: lipA (LQF12_08980).
3) From the substrate of step 1: Octanoyl-[acp] => [Glycine cleavage system H]-N6-octanoyl-L-lysine. Octanoyl-[acp] + Glycine cleavage system H <=> [Glycine cleavage system H]-N6-octanoyl-L-lysine + Acyl-carrier protein (R12428, EC 2.3.1.181). Catalysed by lipoyl(octanoyl) transferase: lipB.
4) [Glycine cleavage system H]-N6-octanoyl-L-lysine => Dihydrolipoylprotein. [Glycine cleavage system H]-N6-octanoyl-L-lysine + [Fe-S] cluster scaffold protein carrying a [4Fe-4S]2+ cluster + 2 S-Adenosyl-L-methionine + 2 Reduced [2Fe-2S] ferredoxin + 8 H+ <=> Dihydrolipoylprotein + [Fe-S] cluster scaffold protein + 2 Hydrogen sulfide + 4 Fe2+ + 2 L-Methionine + 2 5'-Deoxyadenosine + 2 Oxidized [2Fe-2S] ferredoxin (R12424, EC 2.8.1.8). Catalysed by lipoyl synthase: lipA.

[Reaction sequence 8 (genes listed for only part of it)]
1) L-Glutamate => L-Glutamyl-tRNA(Glu). tRNA(Glu) + L-Glutamate + ATP <=> L-Glutamyl-tRNA(Glu) + Diphosphate + AMP (R05578, EC 6.1.1.17). Catalysed by glutamyl-tRNA synthetase: gltX (LQF12_10815).
2) L-Glutamyl-tRNA(Glu) => (S)-4-Amino-5-oxopentanoate. Reaction R04109 (LQF12_10960), as in step 1 of reaction sequence 1.
3) (S)-4-Amino-5-oxopentanoate => 5-Aminolevulinate. Reaction R02272 (LQF12_10900), as in step 2 of reaction sequence 1.
4) 5-Aminolevulinate => Porphobilinogen. Reaction R00036 (hemB), as in step 3 of reaction sequence 1.
5) Porphobilinogen => Hydroxymethylbilane. Reaction R00084 (hemC), as in step 4 of reaction sequence 1.
6) Hydroxymethylbilane => Uroporphyrinogen III. Reaction R03165 (LQF12_05765, LQF12_10910), as in step 5 of reaction sequence 1.
7) Uroporphyrinogen III => Coproporphyrinogen III. Uroporphyrinogen III <=> Coproporphyrinogen III + 4 CO2 (R03197, EC 4.1.1.37). Catalysed by uroporphyrinogen decarboxylase: hemE (LQF12_10935).
8) Coproporphyrinogen III => Protoporphyrinogen IX. Reaction R03220 or R06895. No gene is listed for this step.
9) Protoporphyrinogen IX => Protoporphyrin. Protoporphyrinogen IX + 3 Oxygen <=> Protoporphyrin + 3 Hydrogen peroxide (R03222, EC 1.3.3.4). Catalysed by protoporphyrinogen/coproporphyrinogen III oxidase: LQF12_10930.
10) Protoporphyrin => Heme. Protoporphyrin + Fe2+ <=> Heme + 2 H+ (R00310, EC 4.98.1.1). Catalysed by protoporphyrin/coproporphyrin ferrochelatase: LQF12_10920.

[Reaction sequence 9 (genes listed for only part of it)]
1) L-Glutamyl-tRNA(Glu) => (S)-4-Amino-5-oxopentanoate. Reaction R04109 (LQF12_10960), as in step 1 of reaction sequence 1.
2) (S)-4-Amino-5-oxopentanoate => 5-Aminolevulinate. Reaction R02272 (LQF12_10900), as in step 2 of reaction sequence 1.
3) 5-Aminolevulinate => Porphobilinogen. Reaction R00036 (hemB), as in step 3 of reaction sequence 1.
4) Porphobilinogen => Hydroxymethylbilane. Reaction R00084 (hemC), as in step 4 of reaction sequence 1.
5) Hydroxymethylbilane => Uroporphyrinogen III. Reaction R03165 (LQF12_05765, LQF12_10910), as in step 5 of reaction sequence 1.
6) Uroporphyrinogen III => Coproporphyrinogen III. Reaction R03197 (hemE), as in step 7 of reaction sequence 8.
7) Coproporphyrinogen III => Coproporphyrin III. Coproporphyrinogen III + 3 Oxygen <=> Coproporphyrin III + 3 Hydrogen peroxide (R04178, EC 1.3.3.15). Catalysed by protoporphyrinogen/coproporphyrinogen III oxidase: LQF12_10930.
8) Coproporphyrin III => Fe-coproporphyrin III. Fe-coproporphyrin III + 2 H+ <=> Coproporphyrin III + Fe2+ (R11329, EC 4.99.1.9). Catalysed by protoporphyrin/coproporphyrin ferrochelatase: LQF12_10920.
9) Fe-coproporphyrin III => Heme. Reaction R11522. No gene is listed for this step.

[Reaction sequence 10 (genes listed for only part of it)]
1) Chorismate <=> Isochorismate (R01717, EC 5.4.4.2). Catalysed by menaquinone-specific isochorismate synthase: LQF12_13440.
2) Isochorismate => 2-Succinyl-5-enolpyruvyl-6-hydroxy-3-cyclohexene-1-carboxylate. Isochorismate + 2-Oxoglutarate <=> 2-Succinyl-5-enolpyruvyl-6-hydroxy-3-cyclohexene-1-carboxylate + CO2 (R08165, EC 2.2.1.9). Catalysed by 2-succinyl-5-enolpyruvyl-6-hydroxy-3-cyclohexene-1-carboxylate synthase: menD (LQF12_13450).
3) 2-Succinyl-5-enolpyruvyl-6-hydroxy-3-cyclohexene-1-carboxylate => (1R,6R)-6-Hydroxy-2-succinylcyclohexa-2,4-diene-1-carboxylate. Reaction R08166. No gene is listed for this step.
4) (1R,6R)-6-Hydroxy-2-succinylcyclohexa-2,4-diene-1-carboxylate => 2-Succinylbenzoate. 2-Succinylbenzoate + H2O <=> (1R,6R)-6-Hydroxy-2-succinylcyclohexa-2,4-diene-1-carboxylate (R04031, EC 4.2.1.113). Catalysed by o-succinylbenzoate synthase: LQF12_13455.
5) 2-Succinylbenzoate => 2-Succinylbenzoyl-CoA. ATP + 2-Succinylbenzoate + CoA <=> AMP + Diphosphate + 2-Succinylbenzoyl-CoA (R04030, EC 6.2.1.26). Catalysed by o-succinylbenzoate---CoA ligase: LQF12_13500.
6) 2-Succinylbenzoyl-CoA => 1,4-Dihydroxy-2-naphthoyl-CoA. 2-Succinylbenzoyl-CoA <=> 1,4-Dihydroxy-2-naphthoyl-CoA + H2O (R07263, EC 4.1.3.36). Catalysed by naphthoate synthase: LQF12_13470.
7) 1,4-Dihydroxy-2-naphthoyl-CoA => 1,4-Dihydroxy-2-naphthoate. Reaction R07262. No gene is listed for this step.
8) 1,4-Dihydroxy-2-naphthoate + all-trans-Polyprenyl diphosphate => Demethylmenaquinol. all-trans-Polyprenyl diphosphate + 1,4-Dihydroxy-2-naphthoate <=> Demethylmenaquinol + Diphosphate + CO2 (R10757, EC 2.5.1.74). Catalysed by 1,4-dihydroxy-2-naphthoate polyprenyltransferase: LQF12_13505.
9) Demethylmenaquinol => Menaquinol. Demethylmenaquinol + S-Adenosyl-L-methionine <=> Menaquinol + S-Adenosyl-L-homocysteine (R09736, EC 2.1.1.163). Catalysed by demethylmenaquinone methyltransferase / 2-methoxy-6-polyprenyl-1,4-benzoquinol methylase: LQF12_13435.

[Reaction sequence 11]
1) L-Glutamine => Carbamoyl phosphate. 2 ATP + L-Glutamine + HCO3- + H2O <=> 2 ADP + Orthophosphate + L-Glutamate + Carbamoyl phosphate (R00575, EC 6.3.5.5). Catalysed by carbamoyl-phosphate synthase large subunit: carB (LQF12_08300); carbamoyl-phosphate synthase small subunit: carA (LQF12_08305).
2) Carbamoyl phosphate => N-Carbamoyl-L-aspartate. Carbamoyl phosphate + L-Aspartate <=> Orthophosphate + N-Carbamoyl-L-aspartate (R01397, EC 2.1.3.2). Catalysed by aspartate carbamoyltransferase catalytic subunit: LQF12_08315.
3) N-Carbamoyl-L-aspartate => (S)-Dihydroorotate. (S)-Dihydroorotate + H2O <=> N-Carbamoyl-L-aspartate (R01993, EC 3.5.2.3). Catalysed by dihydroorotase: LQF12_08310.
4) (S)-Dihydroorotate => Orotate. (S)-Dihydroorotate + Quinone <=> Orotate + Hydroquinone (R01868, EC 1.3.5.2). Catalysed by dihydroorotate dehydrogenase: LQF12_08935.
5) Orotate + 5-Phospho-alpha-D-ribose 1-diphosphate => Orotidine 5'-phosphate. Orotidine 5'-phosphate + Diphosphate <=> Orotate + 5-Phospho-alpha-D-ribose 1-diphosphate (R01870, EC 2.4.2.10). Catalysed by orotate phosphoribosyltransferase: pyrE (LQF12_14555).
6) Orotidine 5'-phosphate => UMP. Orotidine 5'-phosphate <=> UMP + CO2 (R00965, EC 4.1.1.23). Catalysed by orotidine-5'-phosphate decarboxylase: pyrF (LQF12_08295).

[Reaction sequence 12 (genes listed for only part of it)]
1) GTP => (8S)-3',8-Cyclo-7,8-dihydroguanosine 5'-triphosphate. GTP + S-Adenosyl-L-methionine + Reduced acceptor <=> (8S)-3',8-Cyclo-7,8-dihydroguanosine 5'-triphosphate + 5'-Deoxyadenosine + L-Methionine + Acceptor (R09394, EC 4.1.99.22). Catalysed by GTP 3',8-cyclase: moaA (LQF12_02800).
2) (8S)-3',8-Cyclo-7,8-dihydroguanosine 5'-triphosphate => Precursor Z. (8S)-3',8-Cyclo-7,8-dihydroguanosine 5'-triphosphate + H2O <=> Precursor Z + Diphosphate (R11372, EC 4.6.1.17). Catalysed by cyclic pyranopterin monophosphate synthase: moaC (LQF12_02830).
3) Precursor Z => Molybdopterin. Precursor Z + 2 Thiocarboxy-[sulfur-carrier protein] <=> Molybdopterin + 2 Sulfur-carrier protein (R09395, EC 2.8.1.12). Catalysed by molybdopterin synthase catalytic subunit: LQF12_02795.
4) Molybdopterin => Adenylated molybdopterin. Reaction R09726. No gene is listed for this step.
5) Adenylated molybdopterin => Molybdoenzyme molybdenum cofactor. Adenylated molybdopterin + Molybdate <=> Molybdoenzyme molybdenum cofactor + AMP + H2O (R09735, EC 2.10.1.1). Catalysed by molybdopterin molybdotransferase: LQF12_02835, LQF12_03235.

[Reaction sequence 13 (genes listed for only part of it)]
1) Tetrahydrofolate => 5,10-Methylenetetrahydrofolate. 5,10-Methylenetetrahydrofolate + Glycine + H2O <=> Tetrahydrofolate + L-Serine (R00945, EC 2.1.2.1). Catalysed by glycine hydroxymethyltransferase: LQF12_04570.
2) 5,10-Methylenetetrahydrofolate <=> 5,10-Methenyltetrahydrofolate. 5,10-Methylenetetrahydrofolate + NADP+ <=> 5,10-Methenyltetrahydrofolate + NADPH (R01220, EC 1.5.1.5). Catalysed by methylenetetrahydrofolate dehydrogenase (NADP+) / methenyltetrahydrofolate cyclohydrolase: LQF12_04575.
3) 5,10-Methenyltetrahydrofolate <=> 10-Formyltetrahydrofolate. 5,10-Methenyltetrahydrofolate + H2O <=> 10-Formyltetrahydrofolate + H+ (R01655, EC 3.5.4.9). Catalysed by methylenetetrahydrofolate dehydrogenase (NADP+) / methenyltetrahydrofolate cyclohydrolase: LQF12_04575.
4) 10-Formyltetrahydrofolate => Tetrahydrofolate. Reaction R00943. No gene is listed for this step.

[Further reactions]
- Malonyl-[acp] methyl ester => 3-Ketoglutaryl-[acp] methyl ester. Malonyl-[acp] methyl ester + Malonyl-[acyl-carrier protein] <=> 3-Ketoglutaryl-[acp] methyl ester + CO2 + Acyl-carrier protein (R10115, EC 2.3.1.179). Catalysed by 3-oxoacyl-[acyl-carrier-protein] synthase II: LQF12_09230.
- 3-Ketoglutaryl-[acp] methyl ester => 3-Hydroxyglutaryl-[acp] methyl ester. 3-Ketoglutaryl-[acp] methyl ester + NADPH + H+ <=> 3-Hydroxyglutaryl-[acp] methyl ester + NADP+ (R10116, EC 1.1.1.100). Catalysed by 3-oxoacyl-[acyl-carrier protein] reductase: LQF12_10280, LQF12_14405, LQF12_15075.
- Glutaryl-[acp] methyl ester => 3-Ketopimeloyl-[acp] methyl ester. Glutaryl-[acp] methyl ester + Malonyl-[acyl-carrier protein] <=> 3-Ketopimeloyl-[acp] methyl ester + CO2 + Acyl-carrier protein (R10119, EC 2.3.1.179). Catalysed by 3-oxoacyl-[acyl-carrier-protein] synthase II: LQF12_09230.
- 3-Ketopimeloyl-[acp] methyl ester => 3-Hydroxypimeloyl-[acp] methyl ester. 3-Ketopimeloyl-[acp] methyl ester + NADPH + H+ <=> 3-Hydroxypimeloyl-[acp] methyl ester + NADP+ (R10120, EC 1.1.1.100). Catalysed by 3-oxoacyl-[acyl-carrier protein] reductase: LQF12_10280, LQF12_14405, LQF12_15075.
- GTP => 2,5-Diamino-6-(5-phospho-D-ribosylamino)pyrimidin-4(3H)-one. GTP + 4 H2O <=> Formate + 2,5-Diamino-6-(5-phospho-D-ribosylamino)pyrimidin-4(3H)-one + 2 Orthophosphate (R00425, EC 3.5.4.25). Catalysed by 3,4-dihydroxy 2-butanone 4-phosphate synthase / GTP cyclohydrolase II: ribB (LQF12_03500).
- 2,5-Diamino-6-(5-phospho-D-ribosylamino)pyrimidin-4(3H)-one => 5-Amino-6-(5'-phosphoribosylamino)uracil. 2,5-Diamino-6-(5-phospho-D-ribosylamino)pyrimidin-4(3H)-one + H2O <=> 5-Amino-6-(5'-phosphoribosylamino)uracil + Ammonia (R03459, EC 3.5.4.26). Catalysed by diaminohydroxyphosphoribosylaminopyrimidine deaminase / 5-amino-6-(5-phosphoribosylamino)uracil reductase: ribD (LQF12_03490).
- 5-Amino-6-(5'-phosphoribosylamino)uracil => 5-Amino-6-(5'-phospho-D-ribitylamino)uracil. 5-Amino-6-(5'-phospho-D-ribitylamino)uracil + NADP+ <=> 5-Amino-6-(5'-phosphoribosylamino)uracil + NADPH + H+ (R03458, EC 1.1.1.193). Catalysed by diaminohydroxyphosphoribosylaminopyrimidine deaminase / 5-amino-6-(5-phosphoribosylamino)uracil reductase: ribD.
- D-Ribulose 5-phosphate => L-3,4-Dihydroxybutan-2-one 4-phosphate. D-Ribulose 5-phosphate <=> L-3,4-Dihydroxybutan-2-one 4-phosphate + Formate (R07281, EC 4.1.99.12). Catalysed by 3,4-dihydroxy 2-butanone 4-phosphate synthase / GTP cyclohydrolase II: ribB.
- 6,7-Dimethyl-8-(D-ribityl)lumazine => Riboflavin. 2 6,7-Dimethyl-8-(D-ribityl)lumazine <=> Riboflavin + 5-Amino-6-(1-D-ribitylamino)uracil (R00066, EC 2.5.1.9). Catalysed by riboflavin synthase: LQF12_03495.
- Riboflavin => FMN. ATP + Riboflavin <=> ADP + FMN (R00549, EC 2.7.1.26). Catalysed by riboflavin kinase / FMN adenylyltransferase: LQF12_06245.
- FMN => FAD. ATP + FMN <=> Diphosphate + FAD (R00161, EC 2.7.7.2). Catalysed by riboflavin kinase / FMN adenylyltransferase: LQF12_06245.
- Thiamin monophosphate => Thiamin diphosphate. ATP + Thiamin monophosphate <=> ADP + Thiamin diphosphate (R00617, EC 2.7.4.16). Catalysed by thiamine-monophosphate kinase: LQF12_10730.
- 2-Methoxy-6-all-trans-polyprenyl-1,4-benzoquinol => 5-Methoxy-2-methyl-3-(all-trans-polyprenyl)benzene-1,4-diol. S-Adenosyl-L-methionine + 2-Methoxy-6-all-trans-polyprenyl-1,4-benzoquinol <=> S-Adenosyl-L-homocysteine + 5-Methoxy-2-methyl-3-(all-trans-polyprenyl)benzene-1,4-diol (R09737, EC 2.1.1.201). Catalysed by demethylmenaquinone methyltransferase / 2-methoxy-6-polyprenyl-1,4-benzoquinol methylase: LQF12_13435.
- Cob(II)yrinate a,c diamide => Adenosyl cobyrinate a,c diamide. 2 ATP + 2 Cob(II)yrinate a,c diamide + [Reduced NADPH---hemoprotein reductase] <=> 2 Triphosphate + 2 Adenosyl cobyrinate a,c diamide + [Oxidized NADPH---hemoprotein reductase] (R12184, EC 2.5.1.17). Catalysed by cob(I)alamin adenosyltransferase: LQF12_11235; cob(I)alamin adenosyltransferase: LQF12_04405.
- N1-(5-Phospho-alpha-D-ribosyl)-5,6-dimethylbenzimidazole => alpha-Ribazole. N1-(5-Phospho-alpha-D-ribosyl)-5,6-dimethylbenzimidazole + H2O <=> alpha-Ribazole + Orthophosphate (R04594, EC 3.1.3.73). Catalysed by ribonuclease H / adenosylcobalamin/alpha-ribazole phosphatase: LQF12_09070.
- D-Fructose 6-phosphate => D-Mannose 6-phosphate. D-Mannose 6-phosphate <=> D-Fructose 6-phosphate (R00772, EC 5.3.1.8). Catalysed by mannose-6-phosphate isomerase: LQF12_03085, LQF12_09820, manA (LQF12_11985).
- 7,8-Dihydroneopterin => 6-(Hydroxymethyl)-7,8-dihydropterin. 7,8-Dihydroneopterin <=> Glycolaldehyde + 6-(Hydroxymethyl)-7,8-dihydropterin (R03504, EC 4.1.2.25). Catalysed by dihydroneopterin aldolase / 2-amino-4-hydroxy-6-hydroxymethyldihydropteridine diphosphokinase: folK (LQF12_02520).
- 6-(Hydroxymethyl)-7,8-dihydropterin => Dihydropteroate. 6-(Hydroxymethyl)-7,8-dihydropterin + 4-Aminobenzoate <=> Dihydropteroate + H2O (R03066, EC 2.5.1.15). Catalysed by dihydropteroate synthase: folP (LQF12_02515), folP (LQF12_04060).
- 6-Hydroxymethyl-7,8-dihydropterin diphosphate => Dihydropteroate. 6-Hydroxymethyl-7,8-dihydropterin diphosphate + 4-Aminobenzoate <=> Diphosphate + Dihydropteroate (R03067, EC 2.5.1.15). Catalysed by dihydropteroate synthase: folP.
- Dihydropteroate => Dihydrofolate. ATP + Dihydropteroate + L-Glutamate <=> ADP + Orthophosphate + Dihydrofolate (R02237, EC 6.3.2.12, 6.3.2.17). Catalysed by dihydrofolate synthase / folylpolyglutamate synthase: LQF12_05895.
- Dihydrofolate <=> Tetrahydrofolate. Tetrahydrofolate + NAD+ <=> Dihydrofolate + NADH + H+ (R00936, EC 1.5.1.3). Catalysed by dihydrofolate reductase: LQF12_05030.
- Dihydrofolate <=> Tetrahydrofolate. Tetrahydrofolate + NADP+ <=> Dihydrofolate + NADPH + H+ (R00939, EC 1.5.1.3). Catalysed by dihydrofolate reductase: LQF12_05030.
- D-Glucose 1-phosphate => UDP-glucose. UTP + D-Glucose 1-phosphate <=> Diphosphate + UDP-glucose (R00289, EC 2.7.7.9). Catalysed by UTP--glucose-1-phosphate uridylyltransferase: LQF12_03230.
- UDP-glucose => UDP-glucuronate. UDP-glucose + H2O + 2 NAD+ <=> UDP-glucuronate + 2 NADH + 2 H+ (R00286, EC 1.1.1.22). Catalysed by UDPglucose 6-dehydrogenase: LQF12_11870.
- L-Gulonate => L-Gulono-1,4-lactone. L-Gulono-1,4-lactone + H2O <=> L-Gulonate (R02933, EC 3.1.1.17). Catalysed by gluconolactonase: LQF12_03550.
- 2-Oxo-3-hydroxy-4-phosphobutanoate <=> O-Phospho-4-hydroxy-L-threonine. O-Phospho-4-hydroxy-L-threonine + 2-Oxoglutarate <=> 2-Oxo-3-hydroxy-4-phosphobutanoate + L-Glutamate (R05085, EC 2.6.1.52). Catalysed by phosphoserine aminotransferase: serC (LQF12_03160).
- Pyridoxine phosphate => Pyridoxal phosphate. Pyridoxine phosphate + Oxygen <=> Hydrogen peroxide + Pyridoxal phosphate (R00278, EC 1.4.3.5). Catalysed by pyridoxamine 5'-phosphate oxidase: LQF12_14700.
- 3-Aminopropanal => beta-Alanine. 3-Aminopropanal + NAD+ + H2O <=> beta-Alanine + NADH + H+ (R00904, EC 1.2.1.3). Catalysed by aldehyde dehydrogenase (NAD+): LQF12_04710.
- D-Ribose 5-phosphate + D-Glyceraldehyde 3-phosphate + L-Glutamine => Pyridoxal phosphate. D-Ribose 5-phosphate + D-Glyceraldehyde 3-phosphate + L-Glutamine <=> Pyridoxal phosphate + L-Glutamate + 3 H2O + Orthophosphate (R10089, EC 4.3.3.6). Catalysed by pyridoxal 5'-phosphate synthase pdxS subunit: pdxS (LQF12_08525); pyridoxal 5'-phosphate synthase pdxT subunit: pdxT (LQF12_08515).
- Chorismate => 4-Amino-4-deoxychorismate. Chorismate + L-Glutamine <=> 4-Amino-4-deoxychorismate + L-Glutamate (R01716, EC 2.6.1.85). Catalysed by para-aminobenzoate synthetase component II: LQF12_00365; para-aminobenzoate synthetase component I: LQF12_08580.
- 4-Amino-4-deoxychorismate => 4-Aminobenzoate. 4-Amino-4-deoxychorismate <=> 4-Aminobenzoate + Pyruvate (R05553, EC 4.1.3.38). Catalysed by 4-amino-4-deoxychorismate lyase: LQF12_08615.
- Heme => Heme O. Heme + H2O + trans,trans-Farnesyl diphosphate <=> Heme O + Diphosphate (R07411, EC 2.5.1.141). Catalysed by heme o synthase: LQF12_07720.
- Heme O => Heme A. Heme O + H2O + 2 Acceptor <=> Heme A + 2 Reduced acceptor (R07412, EC 1.17.99.9). Catalysed by heme a synthase: LQF12_06920.
- GTP => 7,8-Dihydroneopterin 3'-triphosphate. GTP + H2O <=> 7,8-Dihydroneopterin 3'-triphosphate + Formate (R00424, EC 3.5.4.16). Catalysed by GTP cyclohydrolase IA: folE (LQF12_02510).
- NAD+ => NADP+. ATP + NAD+ <=> ADP + NADP+ (R00104, EC 2.7.1.23). Catalysed by NAD+ kinase: LQF12_06875.
- Dihydrofolate <=> Folate. Dihydrofolate + NAD+ <=> Folate + NADH + H+ (R02235, EC 1.5.1.3). Catalysed by dihydrofolate reductase: LQF12_05030.
- Folate => Tetrahydrofolate. Tetrahydrofolate + 2 NAD+ <=> Folate + 2 NADH + 2 H+ (R00937, EC 1.5.1.3). Catalysed by dihydrofolate reductase: LQF12_05030.
- Tetrahydrofolate <=> THF-L-glutamate. ATP + Tetrahydrofolate + L-Glutamate <=> ADP + Orthophosphate + THF-L-glutamate (R00942, EC 6.3.2.17). Catalysed by dihydrofolate synthase / folylpolyglutamate synthase: LQF12_05895.
- Folate => Tetrahydrofolate. Tetrahydrofolate + 2 NADP+ <=> Folate + 2 NADPH + 2 H+ (R00940, EC 1.5.1.3). Catalysed by dihydrofolate reductase: LQF12_05030.
- Dihydrofolate <=> Folate. Dihydrofolate + NADP+ <=> Folate + NADPH + H+ (R02236, EC 1.5.1.3). Catalysed by dihydrofolate reductase: LQF12_05030.
- Enzyme N6-(dihydrolipoyl)lysine <=> Enzyme N6-(lipoyl)lysine. Enzyme N6-(dihydrolipoyl)lysine + NAD+ <=> Enzyme N6-(lipoyl)lysine + NADH + H+ (R07618, EC 1.8.1.4). Catalysed by dihydrolipoyl dehydrogenase: lpdA (LQF12_08955), lpdA (LQF12_15855).
- Pyridoxal <=> Pyridoxal phosphate. ATP + Pyridoxal <=> ADP + Pyridoxal phosphate (R00174, EC 2.7.1.35). Catalysed by pyridoxine kinase: LQF12_02715.
- L-Methionine => S-Adenosyl-L-methionine. Orthophosphate + Diphosphate + S-Adenosyl-L-methionine <=> ATP + L-Methionine + H2O (R00177, EC 2.5.1.6). Catalysed by S-adenosylmethionine synthetase: metK (LQF12_08270).
- Nicotinamide => Nicotinate. Nicotinamide + H2O <=> Nicotinate + Ammonia (R01268, EC 3.5.1.19). Catalysed by nicotinamidase/pyrazinamidase: LQF12_03945.
- Nicotinate => Nicotinate D-ribonucleotide. Nicotinate D-ribonucleotide + Diphosphate + ADP + Orthophosphate <=> Nicotinate + 5-Phospho-alpha-D-ribose 1-diphosphate + ATP + H2O + H+ (R01724, EC 6.3.4.21). Catalysed by nicotinate phosphoribosyltransferase: LQF12_05315.
- Cob(I)alamin => Cobamide coenzyme. ATP + Cob(I)alamin <=> Triphosphate + Cobamide coenzyme (R01492, EC 2.5.1.17). Catalysed by cob(I)alamin adenosyltransferase: LQF12_11235; cob(I)alamin adenosyltransferase: LQF12_04405.
- Pyridoxine <=> Pyridoxine phosphate. ATP + Pyridoxine <=> ADP + Pyridoxine phosphate (R01909, EC 2.7.1.35). Catalysed by pyridoxine kinase: LQF12_02715.
- L-Cysteine => [Enzyme]-S-sulfanylcysteine. [Enzyme]-cysteine + L-Cysteine <=> [Enzyme]-S-sulfanylcysteine + L-Alanine (R07460, EC 2.8.1.7). Catalysed by cysteine desulfurase: LQF12_04185, LQF12_11295.
- Octanoic acid => [Lipoyl-carrier protein E2]-N6-octanoyl-L-lysine. ATP + Octanoic acid + Lipoyl-carrier protein E2 <=> [Lipoyl-carrier protein E2]-N6-octanoyl-L-lysine + AMP + Diphosphate (R12429, EC 6.3.1.20). Catalysed by lipoate---protein ligase: LQF12_11010.
- 7,8-Dihydrobiopterin => Tetrahydrobiopterin. Tetrahydrobiopterin + NADP+ <=> 7,8-Dihydrobiopterin + NADPH + H+ (R11765, EC 1.5.1.3). Catalysed by dihydrofolate reductase: LQF12_05030.
- THF-polyglutamate <=> THF-polyglutamate. ATP + THF-polyglutamate(n) + L-Glutamate <=> ADP + Orthophosphate + THF-polyglutamate(n+1) (R04241, EC 6.3.2.17). Catalysed by dihydrofolate synthase / folylpolyglutamate synthase: LQF12_05895.

The pathway described above: Biosynthesis of cofactors - Ruania suaedae
KEGG pathway rsua01240
Class: Pathway map

[Modules complete in this genome]
- Adenine ribonucleotide biosynthesis, IMP => ADP,ATP (M00049)
- Pyrimidine ribonucleotide biosynthesis, UMP => UDP/UTP,CDP/CTP (M00052)
- NAD biosynthesis, aspartate => quinolinate => NAD (M00115)
- Pantothenate biosynthesis, valine/L-aspartate => pantothenate (M00119)
- Coenzyme A biosynthesis, pantothenate => CoA (M00120)
- Siroheme biosynthesis, glutamyl-tRNA => siroheme (M00846)
- Lipoic acid biosynthesis, plants and bacteria, octanoyl-ACP => dihydrolipoyl-E2/H (M00881)
- Pyridoxal phosphate biosynthesis, R5P + glyceraldehyde-3P + glutamine => pyridoxal-P (M00916)
